One subsystem of Geobacillus kaustophilus HTA426 SEED model (ModelSEED/ProjectNotebooks), a genome-scale metabolic model of Geobacillus kaustophilus HTA426: 10 reactions and 8 genes.

reaction | equation | compartment | EC | gene rule | PMID
1-Deoxy-D-xylulose-5-phosphate pyruvate-lyase (carboxylating) | Pyruvate + H+ + Glyceraldehyde3-phosphate → CO2 + 1-deoxy-D-xylulose5-phosphate | cytosol | 2.2.1.7 | peg.1232 | -
1-Deoxy-D-xylulose-5-phosphate isomeroreductase | NADP + 2-C-methyl-D-erythritol4-phosphate ⇌ NADPH + H+ + 1-deoxy-D-xylulose5-phosphate | cytosol | 1.1.1.267 | peg.2438 | -
isopentenyl-diphosphate:NAD(P)+ oxidoreductase | NADPH + H+ + 1-Hydroxy-2-methyl-2-butenyl 4-diphosphate → H2O + NADP + Isopentenyldiphosphate | cytosol | 1.17.1.2 | peg.2527 | -
Isopentenyl-diphosphate delta3-delta2-isomerase | Isopentenyldiphosphate ⇌ DMAPP | cytosol | 5.3.3.2 | peg.1966 | -
di-trans,poly-cis-Decaprenyl-diphosphate:isopentenyl-diphosphate | 7 Isopentenyldiphosphate + trans,trans,cis-Geranylgeranyl diphosphate → 7 PPi + Bactoprenyl diphosphate | cytosol | 2.5.1.31 | peg.2436 | -
Farnesyl diphosphate:Isopentenyl diphosphate farnesyl transferase | Isopentenyldiphosphate + Farnesyldiphosphate → PPi + trans,trans,cis-Geranylgeranyl diphosphate | cytosol | 2.5.1.- | peg.2436 | -
dimethyallyl diphosphate:NADP+ oxidoreductase | NADPH + H+ + 1-Hydroxy-2-methyl-2-butenyl 4-diphosphate → H2O + NADP + DMAPP | cytosol | 1.17.1.2 | peg.2527 | -
CTP: 2-C-Methyl-D-erythritol 4-phosphate cytidylyltransferase | CTP + 2-C-methyl-D-erythritol4-phosphate ⇌ PPi + 4--cytidine5-diphospho-2-C-methyl-D-erythritol | cytosol | 2.7.7.60 | peg.1341 | -
ATP: 4-(Cytidine 5'-diphospho)-2-C-methyl-D-erythritol | ATP + 4--cytidine5-diphospho-2-C-methyl-D-erythritol ⇌ ADP + 2-phospho-4--cytidine5-diphospho-2-C-methyl-D-erythritol | cytosol | 2.7.1.148 | peg.75 | -
2-Phospho-4-(cytidine 5'-diphospho)-2-C-methyl-D-erythritol | 2-phospho-4--cytidine5-diphospho-2-C-methyl-D-erythritol ⇌ CMP + 2-C-methyl-D-erythritol2-4-cyclodiphosphate | cytosol | 4.6.1.12 | peg.1342 | -

Genes: peg.1342, peg.1966, peg.1232, peg.75, peg.2436, peg.2527, peg.2438, peg.1341

Subsystem: Mevalonate Branch of Isoprenoid Biosynthesis